One subsystem of iCTH667 (maranasgroup/iCTH669), a genome-scale metabolic model of an organism or community that the file does not name: 7 reactions and 8 genes.
The model file names no subsystems; reactions are grouped by the subsystem or pathway that their identifiers have in BiGG, VMH, KEGG or MetaCyc, so a group may be only a fragment of its pathway.

1. Perillyl aldehyde:NAD+ oxidoreductase, EC 1.2.1.3
   H2O_c + NAD_c + Perillaldehyde_c <-> 2 H plus c + NADH_c + Perillic acid c  (cytosol)
   Genes: CLO1313_RS14795_CDS_1 [CLO1313_RS14795]

2. perillic acid:CoA ligase (ADP-forming), EC 6.2.1.-
   ATP_c + CoA_c + Perillic acid c -> ADP_c + Perillyl CoA c + Phosphate_c  (cytosol)
   Genes: CLO1313_RS10635_CDS_1 [CLO1313_RS10635] or CLO1313_RS10090_CDS_1 [CLO1313_RS10090] or CLO1313_RS03505_CDS_1 [CLO1313_RS03505] or CLO1313_RS13085_CDS_1 [CLO1313_RS13085]

3. 2-hydroxy-4-isopropenylcyclohexane-1-carboxyl-CoA hydro-lyase, EC 4.2.1.-
   H2O_c + Perillyl CoA c <-> 2-Hydroxy-4-isopropenylcyclohexane-1-carboxyl-CoA  (cytosol)
   Genes: CLO1313_RS15230_CDS_1 [CLO1313_RS15230] or CLO1313_RS01215_CDS_1 [CLO1313_RS01215] or CLO1313_RS14765_CDS_1 [CLO1313_RS14765]

4. (3R)-3-isopropenyl-6-oxoheptanoate:CoA ligase (ADP-forming), EC 6.2.1.-
   3R 3 Isopropenyl 6 oxoheptanoate c + ATP_c + CoA_c -> cpd08261_c + ADP_c + Phosphate_c  (cytosol)
   Genes: CLO1313_RS10635_CDS_1 [CLO1313_RS10635] or CLO1313_RS10090_CDS_1 [CLO1313_RS10090] or CLO1313_RS03505_CDS_1 [CLO1313_RS03505] or CLO1313_RS13085_CDS_1 [CLO1313_RS13085]

5. cis-2-Methyl-5-isopropylhexa-2,5-dienoate-CoA ligase, EC 6.2.1.-
   ATP_c + cis 2 Methyl 5 isopropylhexa 2 5 dienoic acid c + CoA_c -> AMP_c + cis 2 Methyl 5 isopropylhexa 2 5 dienoyl CoA c + H plus c + PPi_c  (cytosol)
   Genes: CLO1313_RS10635_CDS_1 [CLO1313_RS10635] or CLO1313_RS10090_CDS_1 [CLO1313_RS10090] or CLO1313_RS03505_CDS_1 [CLO1313_RS03505] or CLO1313_RS13085_CDS_1 [CLO1313_RS13085]

6. trans-2-Methyl-5-isopropylhexa-2,5-dienoate-CoA ligase, EC 6.2.1.-
   ATP_c + CoA_c + trans 2 Methyl 5 isopropylhexa 2 5 dienoic acid c -> AMP_c + H plus c + PPi_c + trans 2 Methyl 5 isopropylhexa 2 5 dienoyl CoA c  (cytosol)
   Genes: CLO1313_RS10635_CDS_1 [CLO1313_RS10635] or CLO1313_RS10090_CDS_1 [CLO1313_RS10090] or CLO1313_RS03505_CDS_1 [CLO1313_RS03505] or CLO1313_RS13085_CDS_1 [CLO1313_RS13085]

7. (3R)-3-isopropenyl-6-oxoheptanoate:CoA ligase (AMP-forming), EC 6.2.1.-
   3R 3 Isopropenyl 6 oxoheptanoate c + ATP_c + CoA_c -> cpd08261_c + AMP_c + H plus c + PPi_c  (cytosol)
   Genes: CLO1313_RS10635_CDS_1 [CLO1313_RS10635] or CLO1313_RS10090_CDS_1 [CLO1313_RS10090] or CLO1313_RS03505_CDS_1 [CLO1313_RS03505] or CLO1313_RS13085_CDS_1 [CLO1313_RS13085]

Genes: CLO1313_RS14795_CDS_1, CLO1313_RS10635_CDS_1, CLO1313_RS10090_CDS_1, CLO1313_RS03505_CDS_1, CLO1313_RS13085_CDS_1, CLO1313_RS15230_CDS_1, CLO1313_RS01215_CDS_1, CLO1313_RS14765_CDS_1

Subsystem: Limonene and pinene degradation